Polyketide sugar unit biosynthesis in Streptococcus suis D9
Subsystem of Path2Models BMID000000142756, a genome-scale metabolic model of Streptococcus suis D9. It holds 4 reactions and 4 genes.
The model assigns no subsystems; reactions are grouped by the KEGG pathway of their KEGG reaction, so a group may be only a fragment of its pathway. Arrows are two-way because the pipeline did not curate directions.

1. dTDP-6-deoxy-L-talose:NADP+ 4-oxidoreductase, EC 1.1.1.133, 1.1.1.134
   H(+) + dTDP-4-dehydro-6-deoxy-L-mannose(2-) + NADPH ⇌ NADP(+) + dTDP-6-deoxy-beta-L-mannose  (intracellular)
   Genes: SSUD9_0695
   KEGG R02776, R02777

2. dTDP-4-dehydro-6-deoxy-D-glucose 3,5-epimerase, EC 5.1.3.13
   dTDP-4-dehydro-6-deoxy-L-mannose(2-) ⇌ dTDP-4-dehydro-6-deoxy-alpha-D-glucose  (intracellular)
   Genes: SSUD9_0692
   KEGG R06514

3. dTDPglucose 4,6-hydro-lyase, EC 4.2.1.46
   H2O + dTDP-4-dehydro-6-deoxy-alpha-D-glucose ⇌ dTDP-alpha-D-glucose  (intracellular)
   Genes: SSUD9_0694
   KEGG R06513

4. dTTP:alpha-D-glucose-1-phosphate thymidylyltransferase, EC 2.7.7.24, 2.7.7.33
   H(+) + diphosphate(3-) + dTDP-alpha-D-glucose ⇌ H(+) + dTTP(3-) + alpha-D-glucose 1-phosphate(2-)  (intracellular)
   Genes: SSUD9_0691
   KEGG R02328